A KEGG organism pathway
Organism: Burkholderia sp. KJ006 (Prokaryotes > Bacteria > Betaproteobacteria > Burkholderia)
The steps and any description are KEGG's general ones. This genome's genes are matched to them by orthology.

Reaction sequence 1:
(1) Uracil <=> 5,6-Dihydrouracil. 5,6-Dihydrouracil + NAD+ <=> Uracil + NADH + H+ (R00977, EC 1.3.1.1). Catalysed by dihydropyrimidine dehydrogenase (NAD+) subunit PreT: MYA_5113; dihydropyrimidine dehydrogenase (NAD+) subunit PreA: MYA_5114.
(2) 5,6-Dihydrouracil <=> 3-Ureidopropionate. 5,6-Dihydrouracil + H2O <=> 3-Ureidopropionate (R02269, EC 3.5.2.2). Catalysed by dihydropyrimidinase: MYA_5116.
(3) 3-Ureidopropionate => beta-Alanine. 3-Ureidopropionate + H2O <=> beta-Alanine + CO2 + Ammonia (R00905, EC 3.5.1.6). Catalysed by beta-ureidopropionase / N-carbamoyl-L-amino-acid hydrolase: MYA_5112, MYA_5981.
(4) New starting compound: Thymine <=> (R)-5,6-Dihydrothymine. (R)-5,6-Dihydrothymine + NAD+ <=> Thymine + NADH + H+ (R11026, EC 1.3.1.1). Catalysed by dihydropyrimidine dehydrogenase (NAD+) subunit PreT: MYA_5113; dihydropyrimidine dehydrogenase (NAD+) subunit PreA: MYA_5114.
(5) (R)-5,6-Dihydrothymine <=> (R)-3-Ureidoisobutyrate. (R)-5,6-Dihydrothymine + H2O <=> (R)-3-Ureidoisobutyrate (R03055, EC 3.5.2.2). Catalysed by dihydropyrimidinase: MYA_5116.
(6) (R)-3-Ureidoisobutyrate => (R)-3-Amino-2-methylpropanoate. (R)-3-Ureidoisobutyrate + H2O <=> (R)-3-Amino-2-methylpropanoate + CO2 + Ammonia (R04666, EC 3.5.1.6). Catalysed by beta-ureidopropionase / N-carbamoyl-L-amino-acid hydrolase: MYA_5112, MYA_5981.

Reaction sequence 2:
(1) UDP => dUDP. dUDP + Thioredoxin disulfide + H2O <=> Thioredoxin + UDP (R02018, EC 1.17.4.1). Catalysed by ribonucleoside-diphosphate reductase alpha chain: MYA_0511, MYA_5667; ribonucleoside-diphosphate reductase beta chain: MYA_0513.
(2) dUDP <=> dUTP. ATP + dUDP <=> ADP + dUTP (R02331, EC 2.7.4.6). Catalysed by nucleoside-diphosphate kinase: MYA_1606.
(3) dUTP => dUMP. dUTP + H2O <=> dUMP + Diphosphate (R02100, EC 3.6.1.23). Catalysed by dUTP diphosphatase: MYA_2280.
(4) dUMP => dTMP. dUMP + 5,10-Methylenetetrahydrofolate <=> Dihydrofolate + dTMP (R02101, EC 2.1.1.45). Catalysed by thymidylate synthase: MYA_0978.
(5) dTMP => dTDP. ATP + dTMP <=> ADP + dTDP (R02094, EC 2.7.4.9). Catalysed by dTMP kinase: MYA_1685.
(6) dTDP <=> dTTP. ATP + dTDP <=> ADP + dTTP (R02093, EC 2.7.4.6). Catalysed by nucleoside-diphosphate kinase: MYA_1606.

Reaction sequence 3:
(1) UMP <=> UDP. ATP + UMP <=> ADP + UDP (R00158, EC 2.7.4.22). Catalysed by uridylate kinase: MYA_1801.
(2) UDP <=> UTP. ATP + UDP <=> ADP + UTP (R00156, EC 2.7.4.6). Catalysed by nucleoside-diphosphate kinase: MYA_1606.
(3) UTP => CTP. ATP + UTP + Ammonia <=> ADP + Orthophosphate + CTP (R00571, EC 6.3.4.2). Catalysed by CTP synthase: MYA_1892. Alternatively: ATP + UTP + L-Glutamine + H2O <=> ADP + Orthophosphate + CTP + L-Glutamate (R00573, EC 6.3.4.2). Catalysed by CTP synthase: MYA_1892.
(4) CTP <=> CDP. ATP + CDP <=> ADP + CTP (R00570, EC 2.7.4.6). Catalysed by nucleoside-diphosphate kinase: MYA_1606.

Reaction sequence 4:
(1) ADP => dADP. dADP + Thioredoxin disulfide + H2O <=> Thioredoxin + ADP (R02017, EC 1.17.4.1). Catalysed by ribonucleoside-diphosphate reductase alpha chain: MYA_0511, MYA_5667; ribonucleoside-diphosphate reductase beta chain: MYA_0513.
(2) dADP => dATP. ATP + dADP <=> ADP + dATP (R01137, EC 2.7.4.6). Catalysed by nucleoside-diphosphate kinase: MYA_1606.
(3) New starting compound: GDP => dGDP. dGDP + Thioredoxin disulfide + H2O <=> GDP + Thioredoxin (R02019, EC 1.17.4.1). Catalysed by ribonucleoside-diphosphate reductase alpha chain: MYA_0511, MYA_5667; ribonucleoside-diphosphate reductase beta chain: MYA_0513.
(4) dGDP => dGTP. ATP + dGDP <=> ADP + dGTP (R01857, EC 2.7.4.6). Catalysed by nucleoside-diphosphate kinase: MYA_1606.
(5) New starting compound: CDP => dCDP. dCDP + Thioredoxin disulfide + H2O <=> Thioredoxin + CDP (R02024, EC 1.17.4.1). Catalysed by ribonucleoside-diphosphate reductase alpha chain: MYA_0511, MYA_5667; ribonucleoside-diphosphate reductase beta chain: MYA_0513.
(6) dCDP <=> dCTP. ATP + dCDP <=> ADP + dCTP (R02326, EC 2.7.4.6). Catalysed by nucleoside-diphosphate kinase: MYA_1606.
(7) New starting compound: UDP => dUDP. Reaction R02018 (MYA_0511, MYA_5667, MYA_0513), as in step 1 of reaction sequence 2.
(8) dUDP <=> dUTP. Reaction R02331 (MYA_1606), as in step 2 of reaction sequence 2.

Reaction sequence 5:
(1) L-Glutamine => Carbamoyl phosphate. 2 ATP + L-Glutamine + HCO3- + H2O <=> 2 ADP + Orthophosphate + L-Glutamate + Carbamoyl phosphate (R00575, EC 6.3.5.5). Catalysed by carbamoyl-phosphate synthase large subunit: MYA_1170; carbamoyl-phosphate synthase small subunit: MYA_1168.
(2) Carbamoyl phosphate => N-Carbamoyl-L-aspartate. Carbamoyl phosphate + L-Aspartate <=> Orthophosphate + N-Carbamoyl-L-aspartate (R01397, EC 2.1.3.2). Catalysed by aspartate carbamoyltransferase catalytic subunit: MYA_4925, MYA_0758.
(3) N-Carbamoyl-L-aspartate <=> (S)-Dihydroorotate. (S)-Dihydroorotate + H2O <=> N-Carbamoyl-L-aspartate (R01993, EC 3.5.2.3). Catalysed by dihydroorotase: MYA_0759, MYA_0584.
(4) (S)-Dihydroorotate <=> Orotate. (S)-Dihydroorotate + Quinone <=> Orotate + Hydroquinone (R01868, EC 1.3.5.2). Catalysed by dihydroorotate dehydrogenase: MYA_1394.
(5) Orotate + 5-Phospho-alpha-D-ribose 1-diphosphate <=> Orotidine 5'-phosphate. Orotidine 5'-phosphate + Diphosphate <=> Orotate + 5-Phospho-alpha-D-ribose 1-diphosphate (R01870, EC 2.4.2.10). Catalysed by orotate phosphoribosyltransferase: MYA_0237.
(6) Orotidine 5'-phosphate => UMP. Orotidine 5'-phosphate <=> UMP + CO2 (R00965, EC 4.1.1.23). Catalysed by orotidine-5'-phosphate decarboxylase: MYA_0541.

Further reactions:
- Uracil => (Z)-3-Ureidoacrylate peracid. Uracil + Reduced FMN + Oxygen <=> (Z)-3-Ureidoacrylate peracid + FMN (R09936, EC 1.14.99.46). Catalysed by flavin reductase: MYA_5026.
- 3-Oxopropanoate => 3-Hydroxypropanoate. 3-Hydroxypropanoate + NADP+ <=> 3-Oxopropanoate + NADPH + H+ (R09289, EC 1.1.1.-). Catalysed by 3-hydroxy acid dehydrogenase / malonic semialdehyde reductase: MYA_0688.
- Uracil => UMP. UMP + Diphosphate <=> Uracil + 5-Phospho-alpha-D-ribose 1-diphosphate (R00966, EC 2.4.2.9). Catalysed by uracil phosphoribosyltransferase: MYA_2086; pyrimidine operon attenuation protein / uracil phosphoribosyltransferase: MYA_0757.
- UMP => Uridine. UMP + H2O <=> Uridine + Orthophosphate (R00963, EC 3.1.3.5). Catalysed by 5'/3'-nucleotidase: MYA_1614.
- Uridine <=> Uracil. Uridine + Orthophosphate <=> Uracil + alpha-D-Ribose 1-phosphate (R01876, EC 2.4.2.2). Catalysed by purine/pyrimidine-nucleoside phosphorylase: MYA_4137.
- dUMP => dUDP. ATP + dUMP <=> ADP + dUDP (R02098, EC 2.7.4.9). Catalysed by dTMP kinase: MYA_1685.
- dUMP => Deoxyuridine. dUMP + H2O <=> Deoxyuridine + Orthophosphate (R02102, EC 3.1.3.5). Catalysed by 5'/3'-nucleotidase: MYA_1614.
- dTMP => Thymidine. dTMP + H2O <=> Thymidine + Orthophosphate (R01569, EC 3.1.3.5). Catalysed by 5'/3'-nucleotidase: MYA_1614.
- Thymidine <=> Thymine + 2-Deoxy-D-ribose 1-phosphate. Thymidine + Orthophosphate <=> Thymine + 2-Deoxy-D-ribose 1-phosphate (R01570, EC 2.4.2.2). Catalysed by purine/pyrimidine-nucleoside phosphorylase: MYA_4137.
- dTTP => dTMP. dTTP + H2O <=> dTMP + Diphosphate (R11323, EC 3.6.1.-). Catalysed by nucleoside triphosphate pyrophosphatase: MYA_2094.
- UTP => UMP. UTP + H2O <=> UMP + Diphosphate (R00662, EC 3.6.1.-). Catalysed by nucleoside triphosphate pyrophosphatase: MYA_2094.
- CTP => CMP. CTP + H2O <=> CMP + Diphosphate (R00515, EC 3.6.1.-). Catalysed by nucleoside triphosphate pyrophosphatase: MYA_2094.
- Cytosine => Uracil. Cytosine + H2O <=> Uracil + Ammonia (R00974, EC 3.5.4.1). Catalysed by cytosine/creatinine deaminase: MYA_4343.
- Cytosine <=> Cytidine. Cytidine + Orthophosphate <=> Cytosine + alpha-D-Ribose 1-phosphate (R02296, EC 2.4.2.2). Catalysed by purine/pyrimidine-nucleoside phosphorylase: MYA_4137.
- CMP => Cytidine. CMP + H2O <=> Cytidine + Orthophosphate (R00511, EC 3.1.3.5). Catalysed by 5'/3'-nucleotidase: MYA_1614.
- CMP <=> CDP. ATP + CMP <=> ADP + CDP (R00512, EC 2.7.4.25). Catalysed by CMP/dCMP kinase: MYA_0937.
- dCMP => Deoxycytidine. dCMP + H2O <=> Deoxycytidine + Orthophosphate (R01664, EC 3.1.3.5). Catalysed by 5'/3'-nucleotidase: MYA_1614.
- dCMP <=> dCDP. ATP + dCMP <=> ADP + dCDP (R01665, EC 2.7.4.25). Catalysed by CMP/dCMP kinase: MYA_0937.
- 2'-Deoxy-5-hydroxymethylcytidine-5'-diphosphate => 2'-Deoxy-5-hydroxymethylcytidine-5'-triphosphate. 2'-Deoxy-5-hydroxymethylcytidine-5'-diphosphate + ATP <=> 2'-Deoxy-5-hydroxymethylcytidine-5'-triphosphate + ADP (R00139, EC 2.7.4.6). Catalysed by nucleoside-diphosphate kinase: MYA_1606.
- dCTP => dUTP. dCTP + H2O <=> dUTP + Ammonia (R02325, EC 3.5.4.13). Catalysed by dCTP deaminase: MYA_2205.
- 5-Methylcytosine => Thymine. 5-Methylcytosine + H2O <=> Thymine + Ammonia (R01411, EC 3.5.4.1). Catalysed by cytosine/creatinine deaminase: MYA_4343.
- 2',3'-Cyclic UMP => 3'-UMP. 2',3'-Cyclic UMP + H2O <=> 3'-UMP (R03538, EC 3.1.4.16). Catalysed by 2',3'-cyclic-nucleotide 2'-phosphodiesterase / 3'-nucleotidase: MYA_2661.
- 3'-UMP => Uridine. 3'-UMP + H2O <=> Uridine + Orthophosphate (R01877, EC 3.1.3.6). Catalysed by 2',3'-cyclic-nucleotide 2'-phosphodiesterase / 3'-nucleotidase: MYA_2661; 5'/3'-nucleotidase: MYA_1614.
- 2',3'-Cyclic CMP => 3'-CMP. 2',3'-Cyclic CMP + H2O <=> 3'-CMP (R03929, EC 3.1.4.16). Catalysed by 2',3'-cyclic-nucleotide 2'-phosphodiesterase / 3'-nucleotidase: MYA_2661.
- 3'-CMP => Cytidine. 3'-CMP + H2O <=> Cytidine + Orthophosphate (R02370, EC 3.1.3.6). Catalysed by 2',3'-cyclic-nucleotide 2'-phosphodiesterase / 3'-nucleotidase: MYA_2661; 5'/3'-nucleotidase: MYA_1614.

This pathway is Pyrimidine metabolism - Burkholderia sp. KJ006.
KEGG pathway buk00240
Class: Metabolism > Nucleotide metabolism

Modules complete in this genome:
- Pyrimidine degradation, uracil => beta-alanine, thymine => 3-aminoisobutanoate (M00046)
- Pyrimidine ribonucleotide biosynthesis, UMP => UDP/UTP,CDP/CTP (M00052)
- Deoxyribonucleotide biosynthesis, ADP/GDP/CDP/UDP => dATP/dGTP/dCTP/dUTP (M00053)
- Pyrimidine deoxyribonucleotide biosynthesis, UDP => dTTP (M00938)
